One subsystem of KBase model GCF_000265365.1, a genome-scale metabolic model of Alistipes finegoldii DSM 17242: 8 reactions and 17 genes.
The model file names no subsystems; reactions are grouped by the subsystem or pathway that their identifiers have in BiGG, VMH, KEGG or MetaCyc, so a group may be only a fragment of its pathway.

reaction | equation | compartment | EC | gene rule | PMID
maltose glucohydrolase | H2O + Maltose => 2 D-Glucose | cytosol | 3.2.1.20 | (ALFI_RS05290 and ALFI_RS08200 and ALFI_RS10225 and ALFI_RS02095 and ALFI_RS12025) or ALFI_RS12385 | -
Amylomaltase (maltotetraose) | Maltose + Maltotetraose <=> D-Glucose + Maltopentaose | cytosol | 2.4.1.25, 2.4.1.8, 3.2.1.20 | ALFI_RS11515 and ALFI_RS09480 | -
Amylomaltase (maltopentaose) | Maltose + Maltopentaose <=> D-Glucose + Maltohexaose | cytosol | 2.4.1.25, 2.4.1.8, 3.2.1.20 | ALFI_RS11515 and ALFI_RS09480 | -
Amylomaltase (maltotriose) | Maltose + Amylotriose <=> D-Glucose + Maltotetraose | cytosol | 2.4.1.25, 2.4.1.8, 3.2.1.20 | ALFI_RS11515 and ALFI_RS09480 | -
alpha,alpha-Trehalose glucohydrolase | H2O + TRHL <=> 2 D-Glucose | cytosol | 3.2.1.28 | ALFI_RS12990 | -
cellobiose glucohydrolase | H2O + CELB => 2 beta-D-Glucose | cytosol | 3.2.1.21 | ALFI_RS07790 and ALFI_RS00415 and ALFI_RS05255 and ALFI_RS12965 and ALFI_RS05270 and ALFI_RS11480 and ALFI_RS05275 | -
beta-D-Glucose 1-phosphate 1,6-phosphomutase | beta-D-Glucose 1-phosphate <=> beta-D-Glucose 6-phosphate | cytosol | 5.4.2.6 | ALFI_RS14610 | -
cellobiose glucohydrolase | H2O + CELB => 2 D-Glucose | cytosol | 3.2.1.21, 3.2.1.74 | ALFI_RS07790 and ALFI_RS00415 and ALFI_RS05255 and ALFI_RS12965 and ALFI_RS05270 and ALFI_RS11480 and ALFI_RS05275 | -

Genes: ALFI_RS05290, ALFI_RS08200, ALFI_RS10225, ALFI_RS02095, ALFI_RS12025, ALFI_RS12385, ALFI_RS11515, ALFI_RS09480, ALFI_RS07790, ALFI_RS00415, ALFI_RS05255, ALFI_RS12965, ALFI_RS05270, ALFI_RS11480, ALFI_RS05275, ALFI_RS14610, ALFI_RS12990

Subsystem: Starch and sucrose metabolism